dTDP-L-rhamnose biosynthesis in an organism or community that the file does not name
Subsystem of GCA_003697165.2 (dienerlab/2026_strain_course), a genome-scale metabolic model of an organism or community that the file does not name. It holds 10 reactions and 9 genes.

1. alpha-D-Glucose 1-phosphate 1,6-phosphomutase, EC 5.4.2.2
   Glucose-1-phosphate <=> D-glucose-6-phosphate  (cytosol)
   Genes: CP033092_2_1834 or CP033092_2_3153

2. D-Ribose 1,5-phosphomutase, EC 5.4.2.2
   Ribose 1-phosphate <=> ribose-5-phosphate  (cytosol)
   Genes: CP033092_2_1834 or CP033092_2_3153 or CP033092_2_3789

3. dTTP:alpha-D-glucose-1-phosphate thymidylyltransferase, EC 2.7.7.24
   Glucose-1-phosphate + TTP <=> PPi + dTDPglucose  (cytosol)
   Genes: CP033092_2_1843 or CP033092_2_4513

4. dTDPglucose 4,6-hydro-lyase, EC 4.2.1.46
   dTDPglucose => H2O + dTDP-4-oxo-6-deoxy-D-glucose  (cytosol)
   Genes: CP033092_2_1841 or CP033092_2_4514

5. dTDP-4-dehydro-6-deoxy-D-glucose 3,5-epimerase, EC 5.1.3.13
   dTDP-4-oxo-6-deoxy-D-glucose <=> dTDP-4-oxo-L-rhamnose  (cytosol)
   Genes: CP033092_2_1844

6. dTDP-6-deoxy-L-mannose:NADP+ 4-oxidoreductase, EC 1.1.1.133
   NADP + dTDP-rhamnose <=> H+ + NADPH + dTDP-4-oxo-L-rhamnose  (cytosol)
   Genes: CP033092_2_1842

7. alpha-D-Hexose 1-phosphate 1,6-phosphomutase, EC 5.4.2.2
   alpha-D-Hexose 1-phosphate <=> alpha-D-Hexose 6-phosphate  (cytosol)
   Genes: CP033092_2_1834 or CP033092_2_3153

8. dTDP-6-deoxy-L-mannose:NADP+ 4-oxidoreductase, EC 1.1.1.133
   NADP + GDP-L-rhamnose <=> H+ + NADPH + GDP-4-oxo-L-rhamnose  (cytosol)
   Genes: CP033092_2_1842

9. alpha-D-glucose 1,6-phosphomutase, EC 5.4.2.2
   Glucose-1-phosphate <=> beta-D-Glucose 6-phosphate  (cytosol)
   Genes: CP033092_2_1834 or CP033092_2_3153

10. D-Ribose 1,5-phosphomutase, EC 5.4.2.2
   Ribose 1-phosphate <=> alpha-D-Ribose 5-phosphate  (cytosol)
   Genes: CP033092_2_1834 or CP033092_2_3153 or CP033092_2_3789